Pathway: Pyrimidine metabolism - Mycobacterium sp. MOTT36Y
KEGG pathway mmm00240
Organism: Mycobacterium sp. MOTT36Y (Prokaryotes > Bacteria > Actinomycetota > Mycobacterium)
The steps and any description are KEGG's general ones. This genome's genes are matched to them by orthology.
Class: Metabolism > Nucleotide metabolism

Pyrimidine deoxyribonucleotide biosynthesis, UDP => dTTP (module M00938, complete in this genome)
(1) UDP => dUDP. dUDP + Thioredoxin disulfide + H2O <=> Thioredoxin + UDP (R02018, EC 1.17.4.1). Catalysed by ribonucleoside-diphosphate reductase alpha chain: W7S_18760; ribonucleoside-diphosphate reductase beta chain: nrdF (W7S_18720), nrdF1 (W7S_23070), W7S_24295.
(2) dUDP <=> dUTP. ATP + dUDP <=> ADP + dUTP (R02331, EC 2.7.4.6). Catalysed by nucleoside-diphosphate kinase: ndk (W7S_07595).
(3) dUTP => dUMP. dUTP + H2O <=> dUMP + Diphosphate (R02100, EC 3.6.1.23). Catalysed by dUTP diphosphatase: dut (W7S_17105).
(4) dUMP => dTMP. dUMP + 5,10-Methylenetetrahydrofolate <=> Dihydrofolate + dTMP (R02101, EC 2.1.1.45). Catalysed by thymidylate synthase: thyA (W7S_17395). Alternatively: 5,10-Methylenetetrahydrofolate + dUMP + NADPH + H+ <=> Tetrahydrofolate + dTMP + NADP+ (R06613, EC 2.1.1.148). Catalysed by thymidylate synthase (FAD): thyX (W7S_17375).
(5) dTMP => dTDP. ATP + dTMP <=> ADP + dTDP (R02094, EC 2.7.4.9). Catalysed by dTMP kinase: W7S_20315.
(6) dTDP <=> dTTP. ATP + dTDP <=> ADP + dTTP (R02093, EC 2.7.4.6). Catalysed by nucleoside-diphosphate kinase: ndk.

Pyrimidine ribonucleotide biosynthesis, UMP => UDP/UTP,CDP/CTP (module M00052, complete in this genome)
(1) UMP <=> UDP. ATP + UMP <=> ADP + UDP (R00158, EC 2.7.4.22). Catalysed by uridylate kinase: pyrH (W7S_17810).
(2) UDP <=> UTP. ATP + UDP <=> ADP + UTP (R00156, EC 2.7.4.6). Catalysed by nucleoside-diphosphate kinase: ndk.
(3) UTP => CTP. ATP + UTP + Ammonia <=> ADP + Orthophosphate + CTP (R00571, EC 6.3.4.2). Catalysed by CTP synthase: pyrG (W7S_14490). Alternatively: ATP + UTP + L-Glutamine + H2O <=> ADP + Orthophosphate + CTP + L-Glutamate (R00573, EC 6.3.4.2). Catalysed by CTP synthase: pyrG.
(4) CTP <=> CDP. ATP + CDP <=> ADP + CTP (R00570, EC 2.7.4.6). Catalysed by nucleoside-diphosphate kinase: ndk.

Deoxyribonucleotide biosynthesis, ADP/GDP/CDP/UDP => dATP/dGTP/dCTP/dUTP (module M00053, complete in this genome)
(1) ADP => dADP. dADP + Thioredoxin disulfide + H2O <=> Thioredoxin + ADP (R02017, EC 1.17.4.1). Catalysed by ribonucleoside-diphosphate reductase alpha chain: W7S_18760; ribonucleoside-diphosphate reductase beta chain: nrdF, nrdF1, W7S_24295.
(2) dADP => dATP. ATP + dADP <=> ADP + dATP (R01137, EC 2.7.4.6). Catalysed by nucleoside-diphosphate kinase: ndk.
(3) New starting compound: GDP => dGDP. dGDP + Thioredoxin disulfide + H2O <=> GDP + Thioredoxin (R02019, EC 1.17.4.1). Catalysed by ribonucleoside-diphosphate reductase alpha chain: W7S_18760; ribonucleoside-diphosphate reductase beta chain: nrdF, nrdF1, W7S_24295.
(4) dGDP => dGTP. ATP + dGDP <=> ADP + dGTP (R01857, EC 2.7.4.6). Catalysed by nucleoside-diphosphate kinase: ndk.
(5) New starting compound: CDP => dCDP. dCDP + Thioredoxin disulfide + H2O <=> Thioredoxin + CDP (R02024, EC 1.17.4.1). Catalysed by ribonucleoside-diphosphate reductase alpha chain: W7S_18760; ribonucleoside-diphosphate reductase beta chain: nrdF, nrdF1, W7S_24295.
(6) dCDP <=> dCTP. ATP + dCDP <=> ADP + dCTP (R02326, EC 2.7.4.6). Catalysed by nucleoside-diphosphate kinase: ndk.
(7) New starting compound: UDP => dUDP. Reaction R02018 (W7S_18760, nrdF, nrdF1, W7S_24295), as in step 1 of module M00938.
(8) dUDP <=> dUTP. Reaction R02331 (ndk), as in step 2 of module M00938.

De novo pyrimidine biosynthesis, glutamine (+ PRPP) => UMP (module M00051, partly present)
(1) L-Glutamine => Carbamoyl phosphate. 2 ATP + L-Glutamine + HCO3- + H2O <=> 2 ADP + Orthophosphate + L-Glutamate + Carbamoyl phosphate (R00575, EC 6.3.5.5). Catalysed by carbamoyl-phosphate synthase large subunit: carB (W7S_16205); carbamoyl-phosphate synthase small subunit: W7S_16210.
(2) Carbamoyl phosphate => N-Carbamoyl-L-aspartate. Carbamoyl phosphate + L-Aspartate <=> Orthophosphate + N-Carbamoyl-L-aspartate (R01397, EC 2.1.3.2). Catalysed by aspartate carbamoyltransferase catalytic subunit: pyrB (W7S_16225).
(3) N-Carbamoyl-L-aspartate <=> (S)-Dihydroorotate. (S)-Dihydroorotate + H2O <=> N-Carbamoyl-L-aspartate (R01993, EC 3.5.2.3). Catalysed by dihydroorotase: pyrC (W7S_16220).
(4) (S)-Dihydroorotate <=> Orotate. (S)-Dihydroorotate + Quinone <=> Orotate + Hydroquinone (R01868, EC 1.3.5.2). Catalysed by dihydroorotate dehydrogenase: W7S_11370.
(5) Orotate + 5-Phospho-alpha-D-ribose 1-diphosphate <=> Orotidine 5'-phosphate. Orotidine 5'-phosphate + Diphosphate <=> Orotate + 5-Phospho-alpha-D-ribose 1-diphosphate (R01870, EC 2.4.2.10). Catalysed by orotate phosphoribosyltransferase: pyrE (W7S_23590).
(6) Orotidine 5'-phosphate => UMP. Orotidine 5'-phosphate <=> UMP + CO2 (R00965, EC 4.1.1.23). Catalysed by orotidine-5'-phosphate decarboxylase: pyrF (W7S_16200).

Further reactions
- (Z)-3-Ureidoacrylate peracid => (Z)-3-Peroxyaminoacrylate. (Z)-3-Ureidoacrylate peracid + H2O <=> (Z)-3-Peroxyaminoacrylate + Carbamate (R09947, EC 3.5.1.110). Catalysed by ureidoacrylate peracid hydrolase: W7S_01580.
- Uracil => UMP. UMP + Diphosphate <=> Uracil + 5-Phospho-alpha-D-ribose 1-diphosphate (R00966, EC 2.4.2.9). Catalysed by uracil phosphoribosyltransferase: W7S_20720; pyrimidine operon attenuation protein / uracil phosphoribosyltransferase: W7S_16230.
- dUMP => dUDP. ATP + dUMP <=> ADP + dUDP (R02098, EC 2.7.4.9). Catalysed by dTMP kinase: W7S_20315.
- Deoxyuridine <=> Uracil. Deoxyuridine + Orthophosphate <=> Uracil + 2-Deoxy-D-ribose 1-phosphate (R02484, EC 2.4.2.4). Catalysed by thymidine phosphorylase: deoA (W7S_20765).
- Thymidine <=> Thymine + 2-Deoxy-D-ribose 1-phosphate. Thymidine + Orthophosphate <=> Thymine + 2-Deoxy-D-ribose 1-phosphate (R01570, EC 2.4.2.4). Catalysed by thymidine phosphorylase: deoA.
- dTTP => dTMP. dTTP + H2O <=> dTMP + Diphosphate (R11323, EC 3.6.1.9, 3.6.1.-). Catalysed by nucleoside triphosphate diphosphatase: W7S_05215; nucleoside triphosphate pyrophosphatase: W7S_20550.
- Ureidoacrylate => Aminoacrylate + Carbamate. Ureidoacrylate + H2O <=> Aminoacrylate + Carbamate (R09980, EC 3.5.1.110). Catalysed by ureidoacrylate peracid hydrolase: W7S_01580.
- UTP => UMP. UTP + H2O <=> UMP + Diphosphate (R00662, EC 3.6.1.9, 3.6.1.-). Catalysed by nucleoside triphosphate diphosphatase: W7S_05215; nucleoside triphosphate pyrophosphatase: W7S_20550.
- CTP => CMP. CTP + H2O <=> CMP + Diphosphate (R00515, EC 3.6.1.9, 3.6.1.-). Catalysed by nucleoside triphosphate diphosphatase: W7S_05215; nucleoside triphosphate pyrophosphatase: W7S_20550.
- Cytosine => Uracil. Cytosine + H2O <=> Uracil + Ammonia (R00974, EC 3.5.4.1). Catalysed by cytosine/creatinine deaminase: W7S_10225.
- CMP <=> CDP. ATP + CMP <=> ADP + CDP (R00512, EC 2.7.4.25). Catalysed by CMP/dCMP kinase: cmk (W7S_14450).
- dCMP <=> dCDP. ATP + dCMP <=> ADP + dCDP (R01665, EC 2.7.4.25). Catalysed by CMP/dCMP kinase: cmk.
- 2'-Deoxy-5-hydroxymethylcytidine-5'-diphosphate => 2'-Deoxy-5-hydroxymethylcytidine-5'-triphosphate. 2'-Deoxy-5-hydroxymethylcytidine-5'-diphosphate + ATP <=> 2'-Deoxy-5-hydroxymethylcytidine-5'-triphosphate + ADP (R00139, EC 2.7.4.6). Catalysed by nucleoside-diphosphate kinase: ndk.
- Deoxycytidine => Deoxyuridine. Deoxycytidine + H2O <=> Deoxyuridine + Ammonia (R02485, EC 3.5.4.5). Catalysed by cytidine deaminase: W7S_20770.
- dCTP => dUTP. dCTP + H2O <=> dUTP + Ammonia (R02325, EC 3.5.4.13). Catalysed by dCTP deaminase: dcd (W7S_23755).
- Cytidine => Uridine. Cytidine + H2O <=> Uridine + Ammonia (R01878, EC 3.5.4.5). Catalysed by cytidine deaminase: W7S_20770.
- 5-Methylcytosine => Thymine. 5-Methylcytosine + H2O <=> Thymine + Ammonia (R01411, EC 3.5.4.1). Catalysed by cytosine/creatinine deaminase: W7S_10225.

Modules complete in this genome
- Pyrimidine ribonucleotide biosynthesis, UMP => UDP/UTP,CDP/CTP (M00052)
- Deoxyribonucleotide biosynthesis, ADP/GDP/CDP/UDP => dATP/dGTP/dCTP/dUTP (M00053)
- Pyrimidine deoxyribonucleotide biosynthesis, UDP => dTTP (M00938)
